A KEGG organism pathway
Organism: Oceanithermus profundus (Prokaryotes > Bacteria > Deinococcota > Oceanithermus) (part 1 of 6)
The steps and any description are KEGG's general ones. This genome's genes are matched to them by orthology.

Reaction sequence 1
1. Acetyl-[acyl-carrier protein] + Malonyl-[acyl-carrier protein] <=> Acetoacetyl-[acp]. Acetyl-[acyl-carrier protein] + Malonyl-[acyl-carrier protein] <=> Acetoacetyl-[acp] + CO2 + Acyl-carrier protein (R04355, EC 2.3.1.179). Catalysed by 3-oxoacyl-[acyl-carrier-protein] synthase II: Ocepr_1370.
2. Acetoacetyl-[acp] <=> (3R)-3-Hydroxybutanoyl-[acyl-carrier protein]. (3R)-3-Hydroxybutanoyl-[acyl-carrier protein] + NADP+ <=> Acetoacetyl-[acp] + NADPH + H+ (R04533, EC 1.1.1.100). Catalysed by 3-oxoacyl-[acyl-carrier protein] reductase: Ocepr_1368, Ocepr_1573, Ocepr_1736.
3. (3R)-3-Hydroxybutanoyl-[acyl-carrier protein] <=> But-2-enoyl-[acyl-carrier protein]. (3R)-3-Hydroxybutanoyl-[acyl-carrier protein] <=> But-2-enoyl-[acyl-carrier protein] + H2O (R04428, EC 4.2.1.59). Catalysed by 3-hydroxyacyl-[acyl-carrier-protein] dehydratase: Ocepr_2089.
4. But-2-enoyl-[acyl-carrier protein] <=> Butyryl-[acp]. Butyryl-[acp] + NAD+ <=> But-2-enoyl-[acyl-carrier protein] + NADH + H+ (R04429, EC 1.3.1.9). Catalysed by enoyl-[acyl-carrier protein] reductase I: Ocepr_2031. Alternatively: Butyryl-[acp] + NADP+ <=> But-2-enoyl-[acyl-carrier protein] + NADPH + H+ (R04430, EC 1.3.1.10). Catalysed by enoyl-[acyl-carrier protein] reductase I: Ocepr_2031.
5. Butyryl-[acp] + Malonyl-[acyl-carrier protein] <=> 3-Oxohexanoyl-[acp]. Butyryl-[acp] + Malonyl-[acyl-carrier protein] <=> 3-Oxohexanoyl-[acp] + CO2 + Acyl-carrier protein (R04952, EC 2.3.1.179). Catalysed by 3-oxoacyl-[acyl-carrier-protein] synthase II: Ocepr_1370.
6. 3-Oxohexanoyl-[acp] <=> (3R)-3-Hydroxyhexanoyl-[acyl-carrier protein]. (3R)-3-Hydroxyhexanoyl-[acyl-carrier protein] + NADP+ <=> 3-Oxohexanoyl-[acp] + NADPH + H+ (R04953, EC 1.1.1.100). Catalysed by 3-oxoacyl-[acyl-carrier protein] reductase: Ocepr_1368, Ocepr_1573, Ocepr_1736.
7. (3R)-3-Hydroxyhexanoyl-[acyl-carrier protein] <=> trans-Hex-2-enoyl-[acp]. (3R)-3-Hydroxyhexanoyl-[acyl-carrier protein] <=> trans-Hex-2-enoyl-[acp] + H2O (R04954, EC 4.2.1.59). Catalysed by 3-hydroxyacyl-[acyl-carrier-protein] dehydratase: Ocepr_2089.
8. trans-Hex-2-enoyl-[acp] <=> Hexanoyl-[acp]. Hexanoyl-[acp] + NAD+ <=> trans-Hex-2-enoyl-[acp] + NADH + H+ (R04955, EC 1.3.1.9). Catalysed by enoyl-[acyl-carrier protein] reductase I: Ocepr_2031. Alternatively: Hexanoyl-[acp] + NADP+ <=> trans-Hex-2-enoyl-[acp] + NADPH + H+ (R04956, EC 1.3.1.10). Catalysed by enoyl-[acyl-carrier protein] reductase I: Ocepr_2031.
9. Hexanoyl-[acp] + Malonyl-[acyl-carrier protein] <=> 3-Oxooctanoyl-[acp]. Hexanoyl-[acp] + Malonyl-[acyl-carrier protein] <=> 3-Oxooctanoyl-[acp] + CO2 + Acyl-carrier protein (R04957, EC 2.3.1.179). Catalysed by 3-oxoacyl-[acyl-carrier-protein] synthase II: Ocepr_1370.
10. 3-Oxooctanoyl-[acp] <=> (3R)-3-Hydroxyoctanoyl-[acyl-carrier protein]. (3R)-3-Hydroxyoctanoyl-[acyl-carrier protein] + NADP+ <=> 3-Oxooctanoyl-[acp] + NADPH + H+ (R04536, EC 1.1.1.100). Catalysed by 3-oxoacyl-[acyl-carrier protein] reductase: Ocepr_1368, Ocepr_1573, Ocepr_1736.
11. (3R)-3-Hydroxyoctanoyl-[acyl-carrier protein] <=> trans-Oct-2-enoyl-[acp]. (3R)-3-Hydroxyoctanoyl-[acyl-carrier protein] <=> trans-Oct-2-enoyl-[acp] + H2O (R04537, EC 4.2.1.59). Catalysed by 3-hydroxyacyl-[acyl-carrier-protein] dehydratase: Ocepr_2089.
12. trans-Oct-2-enoyl-[acp] <=> Octanoyl-[acp]. Octanoyl-[acp] + NAD+ <=> trans-Oct-2-enoyl-[acp] + NADH + H+ (R04958, EC 1.3.1.9). Catalysed by enoyl-[acyl-carrier protein] reductase I: Ocepr_2031. Alternatively: Octanoyl-[acp] + NADP+ <=> trans-Oct-2-enoyl-[acp] + NADPH + H+ (R04959, EC 1.3.1.10). Catalysed by enoyl-[acyl-carrier protein] reductase I: Ocepr_2031.
13. Octanoyl-[acp] + Malonyl-[acyl-carrier protein] <=> 3-Oxodecanoyl-[acp]. Octanoyl-[acp] + Malonyl-[acyl-carrier protein] <=> 3-Oxodecanoyl-[acp] + CO2 + Acyl-carrier protein (R04960, EC 2.3.1.179). Catalysed by 3-oxoacyl-[acyl-carrier-protein] synthase II: Ocepr_1370.
14. 3-Oxodecanoyl-[acp] <=> (3R)-3-Hydroxydecanoyl-[acyl-carrier protein]. (3R)-3-Hydroxydecanoyl-[acyl-carrier protein] + NADP+ <=> 3-Oxodecanoyl-[acp] + NADPH (R04534, EC 1.1.1.100). Catalysed by 3-oxoacyl-[acyl-carrier protein] reductase: Ocepr_1368, Ocepr_1573, Ocepr_1736.
15. (3R)-3-Hydroxydecanoyl-[acyl-carrier protein] <=> trans-Dec-2-enoyl-[acp]. (3R)-3-Hydroxydecanoyl-[acyl-carrier protein] <=> trans-Dec-2-enoyl-[acp] + H2O (R04535, EC 4.2.1.59). Catalysed by 3-hydroxyacyl-[acyl-carrier-protein] dehydratase: Ocepr_2089.
16. trans-Dec-2-enoyl-[acp] <=> Decanoyl-[acp]. Decanoyl-[acp] + NAD+ <=> trans-Dec-2-enoyl-[acp] + NADH + H+ (R04961, EC 1.3.1.9). Catalysed by enoyl-[acyl-carrier protein] reductase I: Ocepr_2031. Alternatively: Decanoyl-[acp] + NADP+ <=> trans-Dec-2-enoyl-[acp] + NADPH + H+ (R04962, EC 1.3.1.10). Catalysed by enoyl-[acyl-carrier protein] reductase I: Ocepr_2031.
17. Decanoyl-[acp] + Malonyl-[acyl-carrier protein] <=> 3-Oxododecanoyl-[acp]. Decanoyl-[acp] + Malonyl-[acyl-carrier protein] <=> 3-Oxododecanoyl-[acp] + CO2 + Acyl-carrier protein (R04963, EC 2.3.1.179). Catalysed by 3-oxoacyl-[acyl-carrier-protein] synthase II: Ocepr_1370.
18. 3-Oxododecanoyl-[acp] <=> (3R)-3-Hydroxydodecanoyl-[acyl-carrier protein]. (3R)-3-Hydroxydodecanoyl-[acyl-carrier protein] + NADP+ <=> 3-Oxododecanoyl-[acp] + NADPH + H+ (R04964, EC 1.1.1.100). Catalysed by 3-oxoacyl-[acyl-carrier protein] reductase: Ocepr_1368, Ocepr_1573, Ocepr_1736.
19. (3R)-3-Hydroxydodecanoyl-[acyl-carrier protein] <=> trans-Dodec-2-enoyl-[acp]. (3R)-3-Hydroxydodecanoyl-[acyl-carrier protein] <=> trans-Dodec-2-enoyl-[acp] + H2O (R04965, EC 4.2.1.59). Catalysed by 3-hydroxyacyl-[acyl-carrier-protein] dehydratase: Ocepr_2089.
20. trans-Dodec-2-enoyl-[acp] <=> Dodecanoyl-[acyl-carrier protein]. Dodecanoyl-[acyl-carrier protein] + NAD+ <=> trans-Dodec-2-enoyl-[acp] + NADH + H+ (R04724, EC 1.3.1.9). Catalysed by enoyl-[acyl-carrier protein] reductase I: Ocepr_2031. Alternatively: Dodecanoyl-[acyl-carrier protein] + NADP+ <=> trans-Dodec-2-enoyl-[acp] + NADPH + H+ (R04725, EC 1.3.1.10). Catalysed by enoyl-[acyl-carrier protein] reductase I: Ocepr_2031.
21. Dodecanoyl-[acyl-carrier protein] + Malonyl-[acyl-carrier protein] <=> 3-Oxotetradecanoyl-[acp]. Dodecanoyl-[acyl-carrier protein] + Malonyl-[acyl-carrier protein] <=> 3-Oxotetradecanoyl-[acp] + CO2 + Acyl-carrier protein (R04726, EC 2.3.1.179). Catalysed by 3-oxoacyl-[acyl-carrier-protein] synthase II: Ocepr_1370.
22. 3-Oxotetradecanoyl-[acp] <=> (3R)-3-Hydroxytetradecanoyl-[acyl-carrier protein]. (3R)-3-Hydroxytetradecanoyl-[acyl-carrier protein] + NADP+ <=> 3-Oxotetradecanoyl-[acp] + NADPH + H+ (R04566, EC 1.1.1.100). Catalysed by 3-oxoacyl-[acyl-carrier protein] reductase: Ocepr_1368, Ocepr_1573, Ocepr_1736.
23. (3R)-3-Hydroxytetradecanoyl-[acyl-carrier protein] <=> trans-Tetradec-2-enoyl-[acp]. (3R)-3-Hydroxytetradecanoyl-[acyl-carrier protein] <=> trans-Tetradec-2-enoyl-[acp] + H2O (R04568, EC 4.2.1.59). Catalysed by 3-hydroxyacyl-[acyl-carrier-protein] dehydratase: Ocepr_2089.
24. trans-Tetradec-2-enoyl-[acp] <=> Tetradecanoyl-[acp]. Tetradecanoyl-[acp] + NAD+ <=> trans-Tetradec-2-enoyl-[acp] + NADH + H+ (R04966, EC 1.3.1.9). Catalysed by enoyl-[acyl-carrier protein] reductase I: Ocepr_2031. Alternatively: Tetradecanoyl-[acp] + NADP+ <=> trans-Tetradec-2-enoyl-[acp] + NADPH + H+ (R04967, EC 1.3.1.10). Catalysed by enoyl-[acyl-carrier protein] reductase I: Ocepr_2031.
25. Tetradecanoyl-[acp] + Malonyl-[acyl-carrier protein] <=> 3-Oxohexadecanoyl-[acp]. Tetradecanoyl-[acp] + Malonyl-[acyl-carrier protein] <=> 3-Oxohexadecanoyl-[acp] + CO2 + Acyl-carrier protein (R04968, EC 2.3.1.179). Catalysed by 3-oxoacyl-[acyl-carrier-protein] synthase II: Ocepr_1370.
26. 3-Oxohexadecanoyl-[acp] <=> (3R)-3-Hydroxypalmitoyl-[acyl-carrier protein]. (3R)-3-Hydroxypalmitoyl-[acyl-carrier protein] + NADP+ <=> 3-Oxohexadecanoyl-[acp] + NADPH + H+ (R04543, EC 1.1.1.100). Catalysed by 3-oxoacyl-[acyl-carrier protein] reductase: Ocepr_1368, Ocepr_1573, Ocepr_1736.
27. (3R)-3-Hydroxypalmitoyl-[acyl-carrier protein] <=> trans-Hexadec-2-enoyl-[acp]. (3R)-3-Hydroxypalmitoyl-[acyl-carrier protein] <=> trans-Hexadec-2-enoyl-[acp] + H2O (R04544, EC 4.2.1.59). Catalysed by 3-hydroxyacyl-[acyl-carrier-protein] dehydratase: Ocepr_2089.
28. trans-Hexadec-2-enoyl-[acp] <=> Hexadecanoyl-[acp]. Hexadecanoyl-[acp] + NAD+ <=> trans-Hexadec-2-enoyl-[acp] + NADH + H+ (R04969, EC 1.3.1.9). Catalysed by enoyl-[acyl-carrier protein] reductase I: Ocepr_2031. Alternatively: Hexadecanoyl-[acp] + NADP+ <=> trans-Hexadec-2-enoyl-[acp] + NADPH + H+ (R04970, EC 1.3.1.10). Catalysed by enoyl-[acyl-carrier protein] reductase I: Ocepr_2031.

Reaction sequence 2 (genes listed for only part of it)
1. Acetyl-CoA + Oxaloacetate <=> Citrate. Citrate + CoA <=> Acetyl-CoA + H2O + Oxaloacetate (R00351, EC 2.3.3.1, 2.3.3.5). Catalysed by citrate synthase: Ocepr_0974.
2. Citrate <=> Isocitrate. Citrate <=> cis-Aconitate + H2O (R01325, EC 4.2.1.3). Catalysed by aconitate hydratase: Ocepr_0909. Then: Isocitrate <=> cis-Aconitate + H2O (R01900, EC 4.2.1.3). Catalysed by aconitate hydratase: Ocepr_0909. Alternatively: Citrate <=> Isocitrate (R01324, EC 4.2.1.3). Catalysed by aconitate hydratase: Ocepr_0909.
3. Isocitrate <=> 2-Oxoglutarate. Isocitrate + NADP+ <=> Oxalosuccinate + NADPH + H+ (R01899, EC 1.1.1.42). Catalysed by isocitrate dehydrogenase: Ocepr_1260. Then: Oxalosuccinate <=> 2-Oxoglutarate + CO2 (R00268, EC 1.1.1.42). Catalysed by isocitrate dehydrogenase: Ocepr_1260. Alternatively: Isocitrate + NADP+ <=> 2-Oxoglutarate + CO2 + NADPH + H+ (R00267, EC 1.1.1.42). Catalysed by isocitrate dehydrogenase: Ocepr_1260.
4. 2-Oxoglutarate + Enzyme N6-(lipoyl)lysine => [Dihydrolipoyllysine-residue succinyltransferase] S-succinyldihydrolipoyllysine. Reaction R00621 then R03316 or R01700. No gene is listed for this step.
5. [Dihydrolipoyllysine-residue succinyltransferase] S-succinyldihydrolipoyllysine => Succinyl-CoA + Enzyme N6-(dihydrolipoyl)lysine. Reaction R02570. No gene is listed for this step.
6. Enzyme N6-(dihydrolipoyl)lysine <=> Enzyme N6-(lipoyl)lysine. Enzyme N6-(dihydrolipoyl)lysine + NAD+ <=> Enzyme N6-(lipoyl)lysine + NADH + H+ (R07618, EC 1.8.1.4). Catalysed by dihydrolipoyl dehydrogenase: Ocepr_1753.
Alternative to steps 4-5: 2-Oxoglutarate <=> Succinyl-CoA. 2 Reduced ferredoxin + Succinyl-CoA + CO2 + 2 H+ <=> 2 Oxidized ferredoxin + 2-Oxoglutarate + CoA (R01197, EC 1.2.7.11, 1.2.7.3). Catalysed by 2-oxoglutarate/2-oxoacid ferredoxin oxidoreductase subunit alpha: Ocepr_1225, Ocepr_1761; 2-oxoglutarate/2-oxoacid ferredoxin oxidoreductase subunit beta: Ocepr_1224, Ocepr_1762.
7. Succinyl-CoA <=> Succinate. ATP + Succinate + CoA <=> ADP + Orthophosphate + Succinyl-CoA (R00405, EC 6.2.1.5). Catalysed by succinyl-CoA synthetase alpha subunit: Ocepr_1027; succinyl-CoA synthetase beta subunit: Ocepr_1026.
8. Succinate <=> Fumarate. Quinone + Succinate <=> Hydroquinone + Fumarate (R02164, EC 1.3.5.1). Catalysed by succinate dehydrogenase flavoprotein subunit: Ocepr_1510; succinate dehydrogenase iron-sulfur subunit: Ocepr_1511; succinate dehydrogenase cytochrome b subunit: Ocepr_1508; succinate dehydrogenase membrane anchor subunit: Ocepr_1509.
9. Fumarate <=> (S)-Malate. (S)-Malate <=> Fumarate + H2O (R01082, EC 4.2.1.2). Catalysed by fumarate hydratase, class II: Ocepr_0952.
10. (S)-Malate <=> Oxaloacetate. (S)-Malate + NAD+ <=> Oxaloacetate + NADH + H+ (R00342, EC 1.1.1.37). Catalysed by malate dehydrogenase: Ocepr_1164.

Reaction sequence 3
1. Pyruvate <=> (S)-2-Acetolactate. (S)-2-Acetolactate + CO2 <=> 2 Pyruvate (R00226, EC 2.2.1.6). Catalysed by acetolactate synthase I/II/III large subunit: Ocepr_0801; acetolactate synthase I/III small subunit: Ocepr_0802.
2. (S)-2-Acetolactate <=> 3-Hydroxy-3-methyl-2-oxobutanoic acid (R05071, EC 1.1.1.86). Catalysed by ketol-acid reductoisomerase: Ocepr_0803.
3. 3-Hydroxy-3-methyl-2-oxobutanoic acid => (R)-2,3-Dihydroxy-3-methylbutanoate. (R)-2,3-Dihydroxy-3-methylbutanoate + NADP+ <=> 3-Hydroxy-3-methyl-2-oxobutanoic acid + NADPH + H+ (R04440, EC 1.1.1.86). Catalysed by ketol-acid reductoisomerase: Ocepr_0803.
Alternative to steps 2-3: (S)-2-Acetolactate => (R)-2,3-Dihydroxy-3-methylbutanoate. (R)-2,3-Dihydroxy-3-methylbutanoate + NADP+ <=> (S)-2-Acetolactate + NADPH + H+ (R04439, EC 1.1.1.86). Catalysed by ketol-acid reductoisomerase: Ocepr_0803.
4. (R)-2,3-Dihydroxy-3-methylbutanoate <=> 3-Methyl-2-oxobutanoic acid. (R)-2,3-Dihydroxy-3-methylbutanoate <=> 3-Methyl-2-oxobutanoic acid + H2O (R04441, EC 4.2.1.9). Catalysed by dihydroxy-acid dehydratase: Ocepr_0795.
5. 3-Methyl-2-oxobutanoic acid <=> L-Valine. L-Valine + 2-Oxoglutarate <=> 3-Methyl-2-oxobutanoic acid + L-Glutamate (R01214, EC 2.6.1.42). Catalysed by branched-chain amino acid aminotransferase: Ocepr_1966.
6. New starting compound: 2-Oxobutanoate <=> (S)-2-Aceto-2-hydroxybutanoate. Pyruvate + 2-Oxobutanoate <=> (S)-2-Aceto-2-hydroxybutanoate + CO2 (R08648, EC 2.2.1.6). Catalysed by acetolactate synthase I/II/III large subunit: Ocepr_0801; acetolactate synthase I/III small subunit: Ocepr_0802.
7. (S)-2-Aceto-2-hydroxybutanoate <=> (R)-3-Hydroxy-3-methyl-2-oxopentanoate (R05069, EC 1.1.1.86). Catalysed by ketol-acid reductoisomerase: Ocepr_0803.
8. (R)-3-Hydroxy-3-methyl-2-oxopentanoate => (R)-2,3-Dihydroxy-3-methylpentanoate. (R)-2,3-Dihydroxy-3-methylpentanoate + NADP+ <=> (R)-3-Hydroxy-3-methyl-2-oxopentanoate + NADPH + H+ (R05068, EC 1.1.1.86). Catalysed by ketol-acid reductoisomerase: Ocepr_0803.
9. (R)-2,3-Dihydroxy-3-methylpentanoate <=> (S)-3-Methyl-2-oxopentanoic acid. (R)-2,3-Dihydroxy-3-methylpentanoate <=> (S)-3-Methyl-2-oxopentanoic acid + H2O (R05070, EC 4.2.1.9). Catalysed by dihydroxy-acid dehydratase: Ocepr_0795.
10. (S)-3-Methyl-2-oxopentanoic acid <=> L-Isoleucine. L-Isoleucine + 2-Oxoglutarate <=> (S)-3-Methyl-2-oxopentanoic acid + L-Glutamate (R02199, EC 2.6.1.42). Catalysed by branched-chain amino acid aminotransferase: Ocepr_1966.

Reaction sequence 4
1. 5-Phospho-alpha-D-ribose 1-diphosphate <=> 1-(5-Phospho-D-ribosyl)-ATP. 1-(5-Phospho-D-ribosyl)-ATP + Diphosphate <=> ATP + 5-Phospho-alpha-D-ribose 1-diphosphate (R01071, EC 2.4.2.17). Catalysed by ATP phosphoribosyltransferase: Ocepr_0375; ATP phosphoribosyltransferase regulatory subunit: Ocepr_0374.
2. 1-(5-Phospho-D-ribosyl)-ATP <=> Phosphoribosyl-AMP. 1-(5-Phospho-D-ribosyl)-ATP + H2O <=> Phosphoribosyl-AMP + Diphosphate (R04035, EC 3.6.1.31). Catalysed by phosphoribosyl-AMP cyclohydrolase / phosphoribosyl-ATP pyrophosphohydrolase: phosphoribosyl-AMP cyclohydrolase (Ocepr_1300).
3. Phosphoribosyl-AMP <=> 5-(5-Phospho-D-ribosylaminoformimino)-1-(5-phosphoribosyl)-imidazole-4-carboxamide. Phosphoribosyl-AMP + H2O <=> 5-(5-Phospho-D-ribosylaminoformimino)-1-(5-phosphoribosyl)-imidazole-4-carboxamide (R04037, EC 3.5.4.19). Catalysed by phosphoribosyl-AMP cyclohydrolase / phosphoribosyl-ATP pyrophosphohydrolase: phosphoribosyl-AMP cyclohydrolase.
4. 5-(5-Phospho-D-ribosylaminoformimino)-1-(5-phosphoribosyl)-imidazole-4-carboxamide <=> N-(5'-Phospho-D-1'-ribulosylformimino)-5-amino-1-(5''-phospho-D-ribosyl)-4-imidazolecarboxamide (R04640, EC 5.3.1.16). Catalysed by phosphoribosyl isomerase A: Ocepr_1357.
5. N-(5'-Phospho-D-1'-ribulosylformimino)-5-amino-1-(5''-phospho-D-ribosyl)-4-imidazolecarboxamide <=> D-erythro-1-(Imidazol-4-yl)glycerol 3-phosphate. N-(5'-Phospho-D-1'-ribulosylformimino)-5-amino-1-(5''-phospho-D-ribosyl)-4-imidazolecarboxamide + L-Glutamine <=> D-erythro-1-(Imidazol-4-yl)glycerol 3-phosphate + 1-(5'-Phosphoribosyl)-5-amino-4-imidazolecarboxamide + L-Glutamate (R04558, EC 4.3.2.10). Catalysed by imidazole glycerol-phosphate synthase subunit HisF: Ocepr_1299; imidazole glycerol-phosphate synthase subunit HisH: Ocepr_0580.
6. D-erythro-1-(Imidazol-4-yl)glycerol 3-phosphate <=> 3-(Imidazol-4-yl)-2-oxopropyl phosphate. D-erythro-1-(Imidazol-4-yl)glycerol 3-phosphate <=> 3-(Imidazol-4-yl)-2-oxopropyl phosphate + H2O (R03457, EC 4.2.1.19). Catalysed by imidazoleglycerol-phosphate dehydratase: Ocepr_0579.
7. 3-(Imidazol-4-yl)-2-oxopropyl phosphate <=> L-Histidinol phosphate. L-Histidinol phosphate + 2-Oxoglutarate <=> 3-(Imidazol-4-yl)-2-oxopropyl phosphate + L-Glutamate (R03243, EC 2.6.1.9). Catalysed by histidinol-phosphate aminotransferase: Ocepr_0401, Ocepr_0578.
8. L-Histidinol phosphate <=> L-Histidinol. L-Histidinol phosphate + H2O <=> L-Histidinol + Orthophosphate (R03013, EC 3.1.3.15). Catalysed by histidinol-phosphatase (PHP family): Ocepr_0022.
9. L-Histidinol <=> L-Histidinal. L-Histidinol + NAD+ <=> L-Histidinal + NADH + H+ (R03012, EC 1.1.1.23). Catalysed by histidinol dehydrogenase: Ocepr_0752.
10. L-Histidinal <=> L-Histidine. L-Histidinal + H2O + NAD+ <=> L-Histidine + NADH + H+ (R01163, EC 1.1.1.23). Catalysed by histidinol dehydrogenase: Ocepr_0752.

Reaction sequence 5
1. alpha-D-Glucose <=> alpha-D-Glucose 6-phosphate. ATP + alpha-D-Glucose <=> ADP + alpha-D-Glucose 6-phosphate (R01786, EC 2.7.1.2). Catalysed by glucokinase: Ocepr_1700.
2. alpha-D-Glucose 6-phosphate <=> D-Fructose 6-phosphate (R13199, EC 5.3.1.9). Catalysed by glucose-6-phosphate isomerase: Ocepr_0148.
3. D-Fructose 6-phosphate <=> D-Fructose 1,6-bisphosphate. ATP + D-Fructose 6-phosphate <=> ADP + D-Fructose 1,6-bisphosphate (R00756, EC 2.7.1.11). Catalysed by 6-phosphofructokinase 1: Ocepr_1695.
4. D-Fructose 1,6-bisphosphate <=> Glycerone phosphate + D-Glyceraldehyde 3-phosphate (R01068, EC 4.1.2.13). Catalysed by fructose-bisphosphate aldolase, class II: Ocepr_0454.
5. Glycerone phosphate <=> D-Glyceraldehyde 3-phosphate. D-Glyceraldehyde 3-phosphate <=> Glycerone phosphate (R01015, EC 5.3.1.1). Catalysed by triosephosphate isomerase (TIM): Ocepr_1141.
6. D-Glyceraldehyde 3-phosphate <=> 3-Phospho-D-glyceroyl phosphate. D-Glyceraldehyde 3-phosphate + Orthophosphate + NAD+ <=> 3-Phospho-D-glyceroyl phosphate + NADH + H+ (R01061, EC 1.2.1.12). Catalysed by glyceraldehyde 3-phosphate dehydrogenase (phosphorylating): Ocepr_1139.
7. 3-Phospho-D-glyceroyl phosphate <=> 3-Phospho-D-glycerate. ATP + 3-Phospho-D-glycerate <=> ADP + 3-Phospho-D-glyceroyl phosphate (R01512, EC 2.7.2.3). Catalysed by phosphoglycerate kinase: Ocepr_1140.
8. 3-Phospho-D-glycerate <=> 2-Phospho-D-glycerate. 2-Phospho-D-glycerate <=> 3-Phospho-D-glycerate (R01518, EC 5.4.2.12). Catalysed by 2,3-bisphosphoglycerate-independent phosphoglycerate mutase: Ocepr_0246.
9. 2-Phospho-D-glycerate <=> Phosphoenolpyruvate. 2-Phospho-D-glycerate <=> Phosphoenolpyruvate + H2O (R00658, EC 4.2.1.11). Catalysed by enolase 1/2/3: Ocepr_0003.
10. Phosphoenolpyruvate <=> Pyruvate. ATP + Pyruvate <=> ADP + Phosphoenolpyruvate (R00200, EC 2.7.1.40). Catalysed by pyruvate kinase: Ocepr_0004.

Reaction sequence 6
1. GTP <=> 2,5-Diamino-6-(5-phospho-D-ribosylamino)pyrimidin-4(3H)-one. GTP + 4 H2O <=> Formate + 2,5-Diamino-6-(5-phospho-D-ribosylamino)pyrimidin-4(3H)-one + 2 Orthophosphate (R00425, EC 3.5.4.25). Catalysed by 3,4-dihydroxy 2-butanone 4-phosphate synthase / GTP cyclohydrolase II: GTP cyclohydrolase II (Ocepr_1717).
2. 2,5-Diamino-6-(5-phospho-D-ribosylamino)pyrimidin-4(3H)-one <=> 5-Amino-6-(5'-phosphoribosylamino)uracil. 2,5-Diamino-6-(5-phospho-D-ribosylamino)pyrimidin-4(3H)-one + H2O <=> 5-Amino-6-(5'-phosphoribosylamino)uracil + Ammonia (R03459, EC 3.5.4.26). Catalysed by diaminohydroxyphosphoribosylaminopyrimidine deaminase / 5-amino-6-(5-phosphoribosylamino)uracil reductase: Ocepr_1719.
3. 5-Amino-6-(5'-phosphoribosylamino)uracil <=> 5-Amino-6-(5'-phospho-D-ribitylamino)uracil. 5-Amino-6-(5'-phospho-D-ribitylamino)uracil + NADP+ <=> 5-Amino-6-(5'-phosphoribosylamino)uracil + NADPH + H+ (R03458, EC 1.1.1.193). Catalysed by diaminohydroxyphosphoribosylaminopyrimidine deaminase / 5-amino-6-(5-phosphoribosylamino)uracil reductase: Ocepr_1719.
4. 5-Amino-6-(5'-phospho-D-ribitylamino)uracil <=> 5-Amino-6-(1-D-ribitylamino)uracil. 5-Amino-6-(5'-phospho-D-ribitylamino)uracil + H2O <=> 5-Amino-6-(1-D-ribitylamino)uracil + Orthophosphate (R07280, EC 3.1.3.104). Catalysed by FMN hydrolase / 5-amino-6-(5-phospho-D-ribitylamino)uracil phosphatase: Ocepr_0378.
5. New starting compound: D-Ribulose 5-phosphate <=> L-3,4-Dihydroxybutan-2-one 4-phosphate. D-Ribulose 5-phosphate <=> L-3,4-Dihydroxybutan-2-one 4-phosphate + Formate (R07281, EC 4.1.99.12). Catalysed by 3,4-dihydroxy 2-butanone 4-phosphate synthase / GTP cyclohydrolase II: GTP cyclohydrolase II.
6. 5-Amino-6-(1-D-ribitylamino)uracil + L-3,4-Dihydroxybutan-2-one 4-phosphate <=> 6,7-Dimethyl-8-(D-ribityl)lumazine. 5-Amino-6-(1-D-ribitylamino)uracil + L-3,4-Dihydroxybutan-2-one 4-phosphate <=> 6,7-Dimethyl-8-(D-ribityl)lumazine + 2 H2O + Orthophosphate (R04457, EC 2.5.1.78). Catalysed by 6,7-dimethyl-8-ribityllumazine synthase: Ocepr_1716.
7. 6,7-Dimethyl-8-(D-ribityl)lumazine <=> Riboflavin. 2 6,7-Dimethyl-8-(D-ribityl)lumazine <=> Riboflavin + 5-Amino-6-(1-D-ribitylamino)uracil (R00066, EC 2.5.1.9). Catalysed by riboflavin synthase: Ocepr_1718.
8. Riboflavin <=> FMN. ATP + Riboflavin <=> ADP + FMN (R00549, EC 2.7.1.26). Catalysed by riboflavin kinase / FMN adenylyltransferase: FMN adenylyltransferase (Ocepr_1006).
9. FMN <=> FAD. ATP + FMN <=> Diphosphate + FAD (R00161, EC 2.7.7.2). Catalysed by riboflavin kinase / FMN adenylyltransferase: FMN adenylyltransferase.

Reaction sequence 7
1. Oxaloacetate <=> Phosphoenolpyruvate. ATP + Oxaloacetate <=> ADP + Phosphoenolpyruvate + CO2 (R00341, EC 4.1.1.49). Catalysed by phosphoenolpyruvate carboxykinase (ATP): Ocepr_0495.
2. Phosphoenolpyruvate <=> 2-Phospho-D-glycerate. Reaction R00658 (Ocepr_0003), as in step 9 of reaction sequence 5.
3. 2-Phospho-D-glycerate <=> 3-Phospho-D-glycerate. Reaction R01518 (Ocepr_0246), as in step 8 of reaction sequence 5.
4. 3-Phospho-D-glycerate <=> 3-Phospho-D-glyceroyl phosphate. Reaction R01512 (Ocepr_1140), as in step 7 of reaction sequence 5.
5. 3-Phospho-D-glyceroyl phosphate <=> D-Glyceraldehyde 3-phosphate. Reaction R01061 (Ocepr_1139), as in step 6 of reaction sequence 5.
6. D-Glyceraldehyde 3-phosphate <=> Glycerone phosphate. Reaction R01015 (Ocepr_1141), as in step 5 of reaction sequence 5.
7. Glycerone phosphate + D-Glyceraldehyde 3-phosphate <=> D-Fructose 1,6-bisphosphate. Reaction R01068 (Ocepr_0454), as in step 4 of reaction sequence 5.
8. D-Fructose 1,6-bisphosphate <=> D-Fructose 6-phosphate. D-Fructose 1,6-bisphosphate + H2O <=> D-Fructose 6-phosphate + Orthophosphate (R00762, EC 3.1.3.11). Catalysed by fructose-1,6-bisphosphatase II: Ocepr_1301.

Reaction sequence 8
1. D-Fructose 6-phosphate <=> D-Glucosamine 6-phosphate. L-Glutamine + D-Fructose 6-phosphate <=> L-Glutamate + D-Glucosamine 6-phosphate (R00768, EC 2.6.1.16). Catalysed by glutamine---fructose-6-phosphate transaminase (isomerizing): Ocepr_0325, Ocepr_1893.
2. D-Glucosamine 6-phosphate <=> alpha-D-Glucosamine 1-phosphate. alpha-D-Glucosamine 1-phosphate <=> D-Glucosamine 6-phosphate (R02060, EC 5.4.2.10). Catalysed by phosphoglucosamine mutase: Ocepr_1056.
3. alpha-D-Glucosamine 1-phosphate <=> N-Acetyl-alpha-D-glucosamine 1-phosphate. Acetyl-CoA + alpha-D-Glucosamine 1-phosphate <=> CoA + N-Acetyl-alpha-D-glucosamine 1-phosphate (R05332, EC 2.3.1.157). Catalysed by bifunctional UDP-N-acetylglucosamine pyrophosphorylase / glucosamine-1-phosphate N-acetyltransferase: Ocepr_2207.
4. N-Acetyl-alpha-D-glucosamine 1-phosphate <=> UDP-N-acetyl-alpha-D-glucosamine. UTP + N-Acetyl-alpha-D-glucosamine 1-phosphate <=> Diphosphate + UDP-N-acetyl-alpha-D-glucosamine (R00416, EC 2.7.7.23). Catalysed by bifunctional UDP-N-acetylglucosamine pyrophosphorylase / glucosamine-1-phosphate N-acetyltransferase: Ocepr_2207.
5. UDP-N-acetyl-alpha-D-glucosamine <=> UDP-N-acetyl-3-(1-carboxyvinyl)-D-glucosamine. Phosphoenolpyruvate + UDP-N-acetyl-alpha-D-glucosamine <=> UDP-N-acetyl-3-(1-carboxyvinyl)-D-glucosamine + Orthophosphate (R00660, EC 2.5.1.7). Catalysed by UDP-N-acetylglucosamine 1-carboxyvinyltransferase: Ocepr_2227.
6. UDP-N-acetyl-3-(1-carboxyvinyl)-D-glucosamine <=> UDP-N-acetylmuramate. UDP-N-acetylmuramate + NAD+ <=> UDP-N-acetyl-3-(1-carboxyvinyl)-D-glucosamine + NADH + H+ (R03191, EC 1.3.1.98). Catalysed by UDP-N-acetylmuramate dehydrogenase: Ocepr_1275. Alternatively: UDP-N-acetylmuramate + NADP+ <=> UDP-N-acetyl-3-(1-carboxyvinyl)-D-glucosamine + NADPH + H+ (R03192, EC 1.3.1.98). Catalysed by UDP-N-acetylmuramate dehydrogenase: Ocepr_1275.

Reaction sequence 9
1. Chorismate <=> Anthranilate. Chorismate + Ammonia <=> Anthranilate + Pyruvate + H2O (R00985, EC 4.1.3.27). Catalysed by anthranilate synthase component I: Ocepr_2021; anthranilate synthase component II: Ocepr_2023. Alternatively: Chorismate + L-Glutamine <=> Anthranilate + Pyruvate + L-Glutamate (R00986, EC 4.1.3.27). Catalysed by anthranilate synthase component I: Ocepr_2021; anthranilate synthase component II: Ocepr_2023.
2. Anthranilate <=> N-(5-Phospho-D-ribosyl)anthranilate. N-(5-Phospho-D-ribosyl)anthranilate + Diphosphate <=> Anthranilate + 5-Phospho-alpha-D-ribose 1-diphosphate (R01073, EC 2.4.2.18). Catalysed by anthranilate phosphoribosyltransferase: Ocepr_2024.
3. N-(5-Phospho-D-ribosyl)anthranilate <=> 1-(2-Carboxyphenylamino)-1-deoxy-D-ribulose 5-phosphate (R03509, EC 5.3.1.24). Catalysed by phosphoribosylanthranilate isomerase: Ocepr_2198; phosphoribosyl isomerase A: Ocepr_1357.
4. 1-(2-Carboxyphenylamino)-1-deoxy-D-ribulose 5-phosphate <=> Indoleglycerol phosphate. 1-(2-Carboxyphenylamino)-1-deoxy-D-ribulose 5-phosphate <=> Indoleglycerol phosphate + CO2 + H2O (R03508, EC 4.1.1.48). Catalysed by indole-3-glycerol phosphate synthase: Ocepr_1217.
5. Indoleglycerol phosphate <=> L-Tryptophan. L-Serine + Indoleglycerol phosphate <=> L-Tryptophan + D-Glyceraldehyde 3-phosphate + H2O (R02722, EC 4.2.1.20). Catalysed by tryptophan synthase alpha chain: Ocepr_1104; tryptophan synthase beta chain: Ocepr_1103.

Reaction sequence 10
1. L-Aspartate <=> 4-Phospho-L-aspartate. ATP + L-Aspartate <=> ADP + 4-Phospho-L-aspartate (R00480, EC 2.7.2.4). Catalysed by aspartate kinase: Ocepr_1316.
2. 4-Phospho-L-aspartate <=> L-Aspartate 4-semialdehyde. L-Aspartate 4-semialdehyde + Orthophosphate + NADP+ <=> 4-Phospho-L-aspartate + NADPH + H+ (R02291, EC 1.2.1.11). Catalysed by aspartate-semialdehyde dehydrogenase: Ocepr_1018.
3. L-Aspartate 4-semialdehyde <=> L-Homoserine. L-Homoserine + NAD+ <=> L-Aspartate 4-semialdehyde + NADH + H+ (R01773, EC 1.1.1.3). Catalysed by homoserine dehydrogenase: Ocepr_1317. Alternatively: L-Homoserine + NADP+ <=> L-Aspartate 4-semialdehyde + NADPH + H+ (R01775, EC 1.1.1.3). Catalysed by homoserine dehydrogenase: Ocepr_1317.
4. L-Homoserine <=> O-Phospho-L-homoserine. ATP + L-Homoserine <=> ADP + O-Phospho-L-homoserine (R01771, EC 2.7.1.39). Catalysed by homoserine kinase: Ocepr_1493.
5. O-Phospho-L-homoserine <=> L-Threonine. O-Phospho-L-homoserine + H2O <=> L-Threonine + Orthophosphate (R01466, EC 4.2.3.1). Catalysed by threonine synthase: Ocepr_1318.

Reaction sequence 11
1. Chorismate <=> 3-[(1-Carboxyvinyl)oxy]benzoate. Chorismate <=> 3-[(1-Carboxyvinyl)oxy]benzoate + H2O (R10666, EC 4.2.1.151). Catalysed by chorismate dehydratase: Ocepr_1307.
2. 3-[(1-Carboxyvinyl)oxy]benzoate <=> 6-Amino-6-deoxyfutalosine. S-Adenosyl-L-methionine + 3-[(1-Carboxyvinyl)oxy]benzoate + H2O <=> 6-Amino-6-deoxyfutalosine + L-Methionine + HCO3- (R10667, EC 2.5.1.120). Catalysed by aminodeoxyfutalosine synthase: Ocepr_1306.
3. 6-Amino-6-deoxyfutalosine <=> Futalosine. 6-Amino-6-deoxyfutalosine + H2O <=> Futalosine + Ammonia (R10695, EC 3.5.4.40). Catalysed by aminodeoxyfutalosine deaminase: Ocepr_1071.
4. Futalosine <=> Dehypoxanthine futalosine. Futalosine + H2O <=> Dehypoxanthine futalosine + Hypoxanthine (R08587, EC 3.2.2.26). Catalysed by futalosine hydrolase: Ocepr_2008.
5. Dehypoxanthine futalosine <=> Cyclic dehypoxanthine futalosine. Dehypoxanthine futalosine + S-Adenosyl-L-methionine <=> Cyclic dehypoxanthine futalosine + 5'-Deoxyadenosine + L-Methionine (R08588, EC 1.21.98.1). Catalysed by cyclic dehypoxanthinyl futalosine synthase: Ocepr_1072.
6. Cyclic dehypoxanthine futalosine <=> 1,4-Dihydroxy-6-naphthoate. Cyclic dehypoxanthine futalosine <=> 1,4-Dihydroxy-6-naphthoate + Glycerone (R08589, EC 4.1.99.29). Catalysed by 5,8-dihydroxy-2-naphthoate synthase: Ocepr_0314.

Reaction sequence 12
1. L-2-Aminoadipate <=> LysW-gamma-L-alpha-aminoadipate. L-2-Aminoadipate + alpha-Aminoadipate carrier protein LysW + ATP <=> LysW-gamma-L-alpha-aminoadipate + ADP + Orthophosphate (R09775, EC 6.3.2.43). Catalysed by [lysine-biosynthesis-protein LysW]---L-2-aminoadipate ligase: Ocepr_1784.

This pathway is Metabolic pathways - Oceanithermus profundus.
KEGG pathway opr01100
Class: Pathway map
